AGORA2 Enterococcus faecalis C19315WT: Peptide metabolism
Organism: Enterococcus faecalis C19315WT
18 reactions and 2 genes.

- L-alanyl-L-aspartate + H2O <-> L-alanine + L-aspartate in the cytosol. Hydrolysis of L-alanyl-L-aspartate (EC 3.4.11.23), encoded by Q9C_RS14465 or Q9C_RS08530. MetaNetX MNXR63966.
- L-alanyl-L-glutamine + H2O <-> L-alanine + L-glutamine in the cytosol. Hydrolysis of L-alanyl-L-glutamine (EC 3.4.11.23), encoded by Q9C_RS14465 or Q9C_RS08530. MetaNetX MNXR63967.
- L-alanyl-L-glutamate + H2O <-> L-alanine + L-glutamate in the cytosol. Hydrolysis of L-alanyl-L-glutamate (EC 3.4.11.23), encoded by Q9C_RS14465 or Q9C_RS08530. MetaNetX MNXR46338.
- L-alanylglycine + H2O <-> L-alanine + Glycine in the cytosol. Hydrolysis of L-alanylglycine (EC 3.4.11.23), encoded by Q9C_RS14465 or Q9C_RS08530. MetaNetX MNXR63968.
- L-alanyl-L-histidine + H2O <-> L-alanine + L-histidine in the cytosol. Hydrolysis of L-alanyl-L-histidine (EC 3.4.11.23), encoded by Q9C_RS14465 or Q9C_RS08530. MetaNetX MNXR63969.
- L-alanyl-L-leucine + H2O <-> L-alanine + L-leucine in the cytosol. Hydrolysis of L-alanyl-L-leucine (EC 3.4.11.23), encoded by Q9C_RS14465 or Q9C_RS08530. MetaNetX MNXR14387.
- L-alanyl-L-threonine + H2O <-> L-alanine + L-threonine in the cytosol. Hydrolysis of L-alanyl-L-threonine (EC 3.4.11.23), encoded by Q9C_RS14465 or Q9C_RS08530. MetaNetX MNXR80879.
- H2O + L-methionyl-L-alanine <-> L-alanine + L-methionine in the cytosol. Hydrolysis of L-methionyl-L-alanine (EC 3.4.11.23), encoded by Q9C_RS14465 or Q9C_RS08530. MetaNetX MNXR80876.
- Glycyl-L-methionine + H2O <-> Glycine + L-methionine in the cytosol. Hydrolysis of Glycyl-L-methionine (EC 3.4.11.23), encoded by Q9C_RS14465 or Q9C_RS08530. MetaNetX MNXR63965.
- Glycyl-L-asparagine + H2O <-> L-asparagine + Glycine in the cytosol. Hydrolysis of Glycyl-L-asparagine (EC 3.4.11.23), encoded by Q9C_RS14465 or Q9C_RS08530. MetaNetX MNXR63971.
- Glycyl-L-aspartate + H2O <-> L-aspartate + Glycine in the cytosol. Hydrolysis of Glycyl-L-aspartate (EC 3.4.11.23), encoded by Q9C_RS14465 or Q9C_RS08530. MetaNetX MNXR63975.
- Glycyl-L-glutamine + H2O <-> L-glutamine + Glycine in the cytosol. Hydrolysis of Glycyl-L-glutamine (EC 3.4.11.23), encoded by Q9C_RS14465 or Q9C_RS08530. MetaNetX MNXR63972.
- Glycyl-L-glutamate + H2O <-> L-glutamate + Glycine in the cytosol. Hydrolysis of Glycyl-L-glutamate (EC 3.4.11.23), encoded by Q9C_RS14465 or Q9C_RS08530. MetaNetX MNXR63973.
- Glycylleucine + H2O <-> Glycine + L-leucine in the cytosol. Hydrolysis of Glycylleucine (EC 3.4.11.2), encoded by Q9C_RS14465 or Q9C_RS08530. MetaNetX MNXR100349.
- Glycylphenylalanine + H2O <-> Glycine + L-phenylalanine in the cytosol. Hydrolysis of Glycylphenylalanine (EC 3.4.11.2), encoded by Q9C_RS14465 or Q9C_RS08530. MetaNetX MNXR100357.
- Glycylproline + H2O <-> Glycine + L-proline in the cytosol. Hydrolysis of Prolylglycine (EC 3.4.13.18), encoded by Q9C_RS14465 or Q9C_RS08530. MetaNetX MNXR100360.
- Glycyl-L-tyrosine + H2O <-> Glycine + L-tyrosine in the cytosol. Hydrolysis of Glycyl-L-tyrosine (EC 3.4.11.23), encoded by Q9C_RS14465 or Q9C_RS08530. MetaNetX MNXR29607.
- Gly-Cys + H2O -> L-cysteine + Glycine in the cytosol. Gly-Cys aminopeptidase, encoded by Q9C_RS14465 or Q9C_RS08530. MetaNetX MNXR29604.